iIS312_Amastigote (SBRG/bigg_models_data), a genome-scale metabolic model of an organism or community that the file does not name: subsystems with one or two reactions

Glycine, Serine, and Threonine Metabolism
- Acetyl-CoA + Glycine <-> L-2-Amino-3-oxobutanoate + CoA in the mitochondria. glycineC-acetyltransferase (EC 2.3.1.29, 2.3.1.37), encoded by TCDM_09537.
- NAD+ + thr DASH L m -> L-2-Amino-3-oxobutanoate + H+ + NADH in the mitochondria. L-threoninedehydrogenase,mitochondrion, encoded by TCDM_01461.

Alanine and Aspartate Metabolism
- 2-Oxoglutarate + asp DASH L c <-> glu DASH L c + Oxaloacetate in the cytosol. aspartatetransaminase, encoded by TCDM_00869 or TCDM_03633.
- 2-Oxoglutarate + asp DASH L m <-> glu DASH L m + Oxaloacetate in the mitochondria. aspartatetransaminase, encoded by TCDM_00869 or TCDM_03633.

*Caprolactam Degradation
- 3 Hydroxy 2 methylpropanoate + NAD+ <-> H+ + S Methylmalonate semialdehyde + NADH in the mitochondria. 3-hydroxyacyl-CoA dehydrogenase, encoded by TCDM_04758.

*Citrate Cycle (TCA)
- CoA + GTP + Succinate -> GDP + Phosphate + Succinyl-CoA in the mitochondria. Succinyl CoA synthetase (GDP-forming), mitochondrial, encoded by TCDM_04788. Closed in the default model.
- mal DASH L c + NAD+ -> H+ + NADH + Oxaloacetate in the cytosol. malate dehydrogenase (EC 1.1.1.299, 1.1.1.37), encoded by TCDM_07857. Closed in the default model.

*Fatty Acid Synthesis
- H+ + NADPH + O2 + Stearyl CoA n C180CoA -> 2 H2O + NADP+ + Oleoyl CoA n C1819CoA in the cytosol. stearoyl-CoA desaturase (n-C18:0CoA -> n-C18:1CoA), encoded by TCDM_09345 or TCDM_09541.
- Acetyl-CoA + ATP C10H12N5O13P3 + Bicarbonate <-> ADP C10H12N5O10P2 + H+ + Malonyl CoA + Phosphate in the mitochondria. acetyl-CoA carboxylase (EC 6.4.1.2), encoded by TCDM_08578.

*Glycerolipid Metabolism
- D Glyceraldehyde + H+ + NADH -> Glycerol + NAD+ in the cytosol. alcohol dehydrogenase (glycerol) (EC 1.1.1.21, 1.1.1.72), encoded by TCDM_02375. Closed in the default model.
- ATP C10H12N5O13P3 + Dihydroxyacetone -> ADP C10H12N5O10P2 + Dihydroxyacetone phosphate + H+ in the cytosol. dihydroxyacetone kinase (EC 2.7.1.29), encoded by TCDM_00153.

*Histidine Metabolism
- ATP C10H12N5O13P3 + L Histidine + tRNA His HOX -> AMP C10H12N5O7P + L Histidyl tRNA His + Diphosphate in the cytosol. Histidyl-tRNA synthetase (EC 6.1.1.21), encoded by TCDM_08465.

*Lysine Biosynthesis
- ATP C10H12N5O13P3 + L Lysine + tRNA Lys HOX -> AMP C10H12N5O7P + L Lysine tRNA Lys + Diphosphate in the cytosol. Lysyl-tRNA synthetase (EC 6.1.1.6), encoded by TCDM_06264 or TCDM_08178.

*Nicotinate and Nicotinamide Metabolism
- ATP C10H12N5O13P3 + NAD+ -> ADP C10H12N5O10P2 + H+ + NADP+ in the cytosol. NAD kinase (EC 2.7.1.23), encoded by TCDM_01819.
- Nicotinate D ribonucleotide + Diphosphate <-> H+ + Nicotinate + 5-Phospho-alpha-D-ribose 1-diphosphate in the cytosol. nicotinate phosphoribosyltransferase, encoded by TCDM_04910.

*Nitrogen metabolism
- H2O + NAD+ + Nitrite -> H+ + NADH + Nitrate in the cytosol. Nitrate reductase, encoded by TCDM_08466. Closed in the default model.

*Oxidative phosphorylation
- ATP C10H12N5O13P3 [cytosol] + Calcium [extracellular_space] + H2O [cytosol] -> ADP C10H12N5O10P2 [cytosol] + Calcium [cytosol] + H+ [cytosol] + Phosphate [cytosol]. calcium transport via ABC system (EC 3.6.3, 3.6.3.8), encoded by TCDM_01713 or TCDM_04904 or TCDM_06126.

*Pentose and Glucuronate Interconversions
- ATP C10H12N5O13P3 + L Ribulose -> ADP C10H12N5O10P2 + H+ + L Ribulose 5 phosphate in the glycosome. L-ribulokinase (L-ribulose), encoded by TCDM_01240.

*Pentose Phosphate Pathway
- ATP C10H12N5O13P3 + Deoxyribose -> 2 Deoxy D ribose 5 phosphate + ADP C10H12N5O10P2 + H+ in the cytosol. Deoxyribokinase, encoded by TCDM_01953. Closed in the default model.

*Phenylalanine, Tyrosine, Tryptophan biosynthesis
- ATP C10H12N5O13P3 + L Phenylalanine + tRNA Phe HOX -> AMP C10H12N5O7P + L Phenylalanyl tRNA Phe + Diphosphate in the cytosol. Phenylalanyl-tRNA synthetase (EC 6.1.1.20), encoded by TCDM_04396 or TCDM_04472.
- ATP C10H12N5O13P3 + tRNA Tyr HOX + L Tyrosine -> AMP C10H12N5O7P + Diphosphate + L Tyrosyl tRNA Tyr in the cytosol. Tyrosyl-tRNA synthetase (EC 6.1.1.1), encoded by TCDM_06724.

*Pyruvate metabolism
- Acetate + ATP C10H12N5O13P3 + CoA -> Acetyl-CoA + AMP + Diphosphate in the mitochondria. acetyl-CoA synthetase (EC 6.2.1.1), encoded by TCDM_08350.
- ATP C10H12N5O13P3 + CoA + Propionate -> AMP + Propanoyl CoA + Diphosphate in the mitochondria. acetyl-CoA synthase (propionate), encoded by TCDM_08350.

*Streptomycin Biosynthesis
- g6p DASH B c -> 1D myo Inositol 1 phosphate in the cytosol. myo-Inositol-1-phosphate synthase, encoded by TCDM_08270.

*Urea Cycle
- L Glutamate 5 phosphate + H+ + NADPH -> L Glutamate 5 semialdehyde + NADP+ + Phosphate in the cytosol. glutamate-5-semialdehyde dehydrogenase, encoded by TCDM_02659. Closed in the default model.
- Agmatine + H2O -> Putrescine + Urea in the cytosol. agmatinase (EC 3.5.3.11), encoded by TCDM_10701.

*Tyrosine Metabolism
- 2-Oxoglutarate + L Tyrosine <-> 3 4 Hydroxyphenyl pyruvate + glu DASH L m in the mitochondria. aspartate transaminase, mitochondrial, encoded by TCDM_00869 or TCDM_03633.

Biomass
- 1.241 3-Phospho-D-glycerate + 2.097 Acetyl-CoA + 1.236 2-Oxoglutarate + 0.4281 ala DASH L c + 0.2557 L Arginine + 0.0932 L Asparagine + 0.1728 asp DASH L c + 35.115 ATP C10H12N5O13P3 + 0.0672 L Cysteine + 0.397 D-Erythrose 4-phosphate + 0.0565 Ergosterol + 0.428 Glyceraldehyde 3-phosphate + 0.712 g6p DASH B c + 0.1458 L Glutamine + 0.2134 glu DASH L c + 0.2297 Glycine + 0.1023 GMP + 33.475 H2O + 0.096 L Histidine + 0.106 L Isoleucine + 0.3271 L Leucine + 0.1184 L Lysine + 0.0804 L Methionine + 3.015 NAD+ + 14.405 NADPH + 8.066 Ammonium + 1.785 Oxaloacetate + 0.642 Phosphoenolpyruvate + 0.1049 L Phenylalanine + 0.2059 pro DASH L c + 2.994 Pyruvate + 0.445 Alpha-D-Ribose 5-phosphate + 0.3193 L Serine + 0.2134 thr DASH L c + 0.0593 UMP + 0.255 L Valine -> 35.115 ADP C10H12N5O10P2 + 2.852 CO2 + 2.097 CoA + 33.475 H+ + 3.015 NADH + 14.405 NADP+ + 33.475 Phosphate in the cytosol. Biomass_t_cruzi, no gene assigned.